Riboflavin metabolism - Anoxybacillus sp. B2M1
KEGG pathway anm00740
Organism: Anoxybacillus sp. B2M1 (Prokaryotes > Bacteria > Bacilli > Anoxybacillus)
Derived from the reference map by orthology, which does not show that the pathway is active here.
Class: Metabolism > Metabolism of cofactors and vitamins

[Riboflavin biosynthesis, plants and bacteria, GTP => riboflavin/FMN/FAD (module M00125, complete in this genome)]
(1) GTP => 2,5-Diamino-6-(5-phospho-D-ribosylamino)pyrimidin-4(3H)-one. GTP + 4 H2O <=> Formate + 2,5-Diamino-6-(5-phospho-D-ribosylamino)pyrimidin-4(3H)-one + 2 Orthophosphate (R00425, EC 3.5.4.25). Catalysed by 3,4-dihydroxy 2-butanone 4-phosphate synthase / GTP cyclohydrolase II: ribA (GFC28_62).
(2) 2,5-Diamino-6-(5-phospho-D-ribosylamino)pyrimidin-4(3H)-one => 5-Amino-6-(5'-phosphoribosylamino)uracil. 2,5-Diamino-6-(5-phospho-D-ribosylamino)pyrimidin-4(3H)-one + H2O <=> 5-Amino-6-(5'-phosphoribosylamino)uracil + Ammonia (R03459, EC 3.5.4.26). Catalysed by diaminohydroxyphosphoribosylaminopyrimidine deaminase / 5-amino-6-(5-phosphoribosylamino)uracil reductase: ribD (GFC28_60).
(3) 5-Amino-6-(5'-phosphoribosylamino)uracil => 5-Amino-6-(5'-phospho-D-ribitylamino)uracil. 5-Amino-6-(5'-phospho-D-ribitylamino)uracil + NADP+ <=> 5-Amino-6-(5'-phosphoribosylamino)uracil + NADPH + H+ (R03458, EC 1.1.1.193). Catalysed by diaminohydroxyphosphoribosylaminopyrimidine deaminase / 5-amino-6-(5-phosphoribosylamino)uracil reductase: ribD.
(4) 5-Amino-6-(5'-phospho-D-ribitylamino)uracil => 5-Amino-6-(1-D-ribitylamino)uracil. 5-Amino-6-(5'-phospho-D-ribitylamino)uracil + H2O <=> 5-Amino-6-(1-D-ribitylamino)uracil + Orthophosphate (R07280, EC 3.1.3.104). Catalysed by 5-amino-6-(5-phospho-D-ribitylamino)uracil phosphatase: GFC28_1831.
(5) New starting compound: D-Ribulose 5-phosphate => L-3,4-Dihydroxybutan-2-one 4-phosphate. D-Ribulose 5-phosphate <=> L-3,4-Dihydroxybutan-2-one 4-phosphate + Formate (R07281, EC 4.1.99.12). Catalysed by 3,4-dihydroxy 2-butanone 4-phosphate synthase / GTP cyclohydrolase II: ribA.
(6) 5-Amino-6-(1-D-ribitylamino)uracil + L-3,4-Dihydroxybutan-2-one 4-phosphate => 6,7-Dimethyl-8-(D-ribityl)lumazine. 5-Amino-6-(1-D-ribitylamino)uracil + L-3,4-Dihydroxybutan-2-one 4-phosphate <=> 6,7-Dimethyl-8-(D-ribityl)lumazine + 2 H2O + Orthophosphate (R04457, EC 2.5.1.78). Catalysed by 6,7-dimethyl-8-ribityllumazine synthase: ribH (GFC28_63).
(7) 6,7-Dimethyl-8-(D-ribityl)lumazine => Riboflavin. 2 6,7-Dimethyl-8-(D-ribityl)lumazine <=> Riboflavin + 5-Amino-6-(1-D-ribitylamino)uracil (R00066, EC 2.5.1.9). Catalysed by riboflavin synthase: ribE (GFC28_61).
(8) Riboflavin => FMN. ATP + Riboflavin <=> ADP + FMN (R00549, EC 2.7.1.26). Catalysed by riboflavin kinase / FMN adenylyltransferase: ribF (GFC28_1188), GFC28_1571.
(9) FMN => FAD. ATP + FMN <=> Diphosphate + FAD (R00161, EC 2.7.7.2). Catalysed by riboflavin kinase / FMN adenylyltransferase: ribF, GFC28_1571.

[Further reactions]
* FMN => Reduced FMN. Reduced FMN + NADP+ <=> FMN + NADPH + H+ (R05706, EC 1.5.1.38). Catalysed by FMN reductase (NADPH): nfrA1 (GFC28_2457).
* Dimethylallyl diphosphate => Dimethylallyl phosphate. Dimethylallyl diphosphate + H2O <=> Dimethylallyl phosphate + Orthophosphate (R12896, EC 3.6.1.-). Catalysed by ADP-ribose diphosphatase: nudF (GFC28_36).
* Prenol => Dimethylallyl phosphate. Prenol + ATP <=> Dimethylallyl phosphate + ADP (R12897, EC 2.7.1.-). Catalysed by hydroxyethylthiazole kinase: thiM (GFC28_487).

[Modules complete in this genome]
* Riboflavin biosynthesis, plants and bacteria, GTP => riboflavin/FMN/FAD (M00125)
